One subsystem of Model Exported from COBRA Toolbox (hongzhonglu/yeast_GEM_multi_omics_analysis), a genome-scale metabolic model of Saccharomyces cerevisiae S288C: 4 reactions and 3 genes.

1. itaconate-CoA ligase (ADP-forming)
   ATP + CoA + itaconate ⇌ ADP + itaconyl-CoA + phosphate  (cytoplasm)
   Genes: LSC2 [YGR244C] and LSC1 [YOR142W]

2. spontaneous cis-aconitate(3-) to trans-aconitate
   cis-aconitate ⇌ trans-aconitate  (cytoplasm)

3. spontaneous cis-aconitate(3-) to trans-aconitate
   cis-aconitate ⇌ trans-aconitate  (cytoplasm)

4. trans-aconitate 3-methyltransferase
   S-adenosyl-L-methionine + trans-aconitate → (2E)-3-(methoxycarbonyl)pent-2-enedioic acid + S-adenosyl-L-homocysteine  (cytoplasm)
   Genes: TMT1 [YER175C]

Subsystem: C5-branched dibasic acid metabolism